One subsystem of AGORA2 Escherichia coli 2875150, a genome-scale metabolic model of Escherichia coli 2875150, version 2.01: 18 reactions and 10 genes.

1. Hydrolysis of L-alanyl-L-aspartate, EC 3.4.11.23
   L-alanyl-L-aspartate + Water <-> L-alanine + L-aspartate  (cytosol)
   Genes: (EC2875150_RS21495 or WP_001404616.1) or EC2875150_RS00995 or EC2875150_RS10015 or EC2875150_RS17620 or EC2875150_RS21040 or EC2875150_RS18180 or (WP_000133591.1 or EC2875150_RS09445) or (EC2875150_RS18180 or EC2875150_RS00600)
   MetaNetX MNXR63966

2. Hydrolysis of L-alanyl-L-glutamine, EC 3.4.11.23
   L-alanyl-L-glutamine + Water <-> L-alanine + L-glutamine  (cytosol)
   Genes: (EC2875150_RS21495 or WP_001404616.1) or EC2875150_RS00995 or EC2875150_RS10015 or EC2875150_RS17620 or EC2875150_RS21040 or EC2875150_RS18180 or (WP_000133591.1 or EC2875150_RS09445) or (EC2875150_RS18180 or EC2875150_RS00600)
   MetaNetX MNXR63967

3. Hydrolysis of L-alanyl-L-glutamate, EC 3.4.11.23
   L-alanyl-L-glutamate + Water <-> L-alanine + L-glutamate  (cytosol)
   Genes: (EC2875150_RS21495 or WP_001404616.1) or EC2875150_RS00995 or EC2875150_RS10015 or EC2875150_RS17620 or EC2875150_RS21040 or EC2875150_RS18180 or (EC2875150_RS09445 or WP_000133591.1) or (EC2875150_RS00600 or EC2875150_RS18180)
   MetaNetX MNXR46338

4. Hydrolysis of L-alanylglycine, EC 3.4.11.23
   L-alanylglycine + Water <-> L-alanine + Glycine  (cytosol)
   Genes: (EC2875150_RS21495 or WP_001404616.1) or EC2875150_RS00995 or EC2875150_RS10015 or EC2875150_RS17620 or EC2875150_RS21040 or EC2875150_RS18180 or (EC2875150_RS09445 or WP_000133591.1) or (EC2875150_RS00600 or EC2875150_RS18180)
   MetaNetX MNXR63968

5. Hydrolysis of L-alanyl-L-histidine, EC 3.4.11.23
   L-alanyl-L-histidine + Water <-> L-alanine + L-histidine  (cytosol)
   Genes: (WP_001404616.1 or EC2875150_RS21495) or EC2875150_RS00995 or EC2875150_RS10015 or EC2875150_RS17620 or EC2875150_RS21040 or EC2875150_RS18180 or (EC2875150_RS09445 or WP_000133591.1) or (EC2875150_RS18180 or EC2875150_RS00600)
   MetaNetX MNXR63969

6. Hydrolysis of L-alanyl-L-leucine, EC 3.4.11.23
   L-alanyl-L-leucine + Water <-> L-alanine + L-leucine  (cytosol)
   Genes: (EC2875150_RS21495 or WP_001404616.1) or EC2875150_RS00995 or EC2875150_RS10015 or EC2875150_RS17620 or EC2875150_RS21040 or EC2875150_RS18180 or (WP_000133591.1 or EC2875150_RS09445) or (EC2875150_RS00600 or EC2875150_RS18180)
   MetaNetX MNXR14387

7. Hydrolysis of L-alanyl-L-threonine, EC 3.4.11.23
   L-alanyl-L-threonine + Water <-> L-alanine + L-threonine  (cytosol)
   Genes: (EC2875150_RS21495 or WP_001404616.1) or EC2875150_RS00995 or EC2875150_RS10015 or EC2875150_RS17620 or EC2875150_RS21040 or EC2875150_RS18180 or (EC2875150_RS09445 or WP_000133591.1) or (EC2875150_RS18180 or EC2875150_RS00600)
   MetaNetX MNXR80879

8. Hydrolysis of L-methionyl-L-alanine, EC 3.4.11.23
   Water + L-methionyl-L-alanine <-> L-alanine + L-methionine  (cytosol)
   Genes: (EC2875150_RS21495 or WP_001404616.1) or EC2875150_RS00995 or EC2875150_RS10015 or EC2875150_RS17620 or EC2875150_RS21040 or EC2875150_RS18180 or (WP_000133591.1 or EC2875150_RS09445) or (EC2875150_RS00600 or EC2875150_RS18180)
   MetaNetX MNXR80876

9. Hydrolysis of Glycyl-L-methionine, EC 3.4.11.23
   Glycyl-L-methionine + Water <-> Glycine + L-methionine  (cytosol)
   Genes: (WP_001404616.1 or EC2875150_RS21495) or EC2875150_RS00995 or EC2875150_RS10015 or EC2875150_RS17620 or EC2875150_RS21040 or EC2875150_RS18180 or (WP_000133591.1 or EC2875150_RS09445) or (EC2875150_RS18180 or EC2875150_RS00600)
   MetaNetX MNXR63965

10. Hydrolysis of Glycyl-L-asparagine, EC 3.4.11.23
   Glycyl-L-asparagine + Water <-> L-asparagine + Glycine  (cytosol)
   Genes: (WP_001404616.1 or EC2875150_RS21495) or EC2875150_RS00995 or EC2875150_RS10015 or EC2875150_RS17620 or EC2875150_RS21040 or EC2875150_RS18180 or (EC2875150_RS09445 or WP_000133591.1) or (EC2875150_RS18180 or EC2875150_RS00600)
   MetaNetX MNXR63971

11. Hydrolysis of Glycyl-L-aspartate, EC 3.4.11.23
   Glycyl-L-aspartate + Water <-> L-aspartate + Glycine  (cytosol)
   Genes: (EC2875150_RS21495 or WP_001404616.1) or EC2875150_RS00995 or EC2875150_RS10015 or EC2875150_RS17620 or EC2875150_RS21040 or EC2875150_RS18180 or (EC2875150_RS09445 or WP_000133591.1) or (EC2875150_RS00600 or EC2875150_RS18180)
   MetaNetX MNXR63975

12. Hydrolysis of Glycyl-L-glutamine, EC 3.4.11.23
   Glycyl-L-glutamine + Water <-> L-glutamine + Glycine  (cytosol)
   Genes: (EC2875150_RS21495 or WP_001404616.1) or EC2875150_RS00995 or EC2875150_RS10015 or EC2875150_RS17620 or EC2875150_RS21040 or EC2875150_RS18180 or (WP_000133591.1 or EC2875150_RS09445) or (EC2875150_RS18180 or EC2875150_RS00600)
   MetaNetX MNXR63972

13. Hydrolysis of Glycyl-L-glutamate, EC 3.4.11.23
   Glycyl-L-glutamate + Water <-> L-glutamate + Glycine  (cytosol)
   Genes: (EC2875150_RS21495 or WP_001404616.1) or EC2875150_RS00995 or EC2875150_RS10015 or EC2875150_RS17620 or EC2875150_RS21040 or EC2875150_RS18180 or (EC2875150_RS09445 or WP_000133591.1) or (EC2875150_RS00600 or EC2875150_RS18180)
   MetaNetX MNXR63973

14. Hydrolysis of Glycylleucine, EC 3.4.11.2
   Glycylleucine + Water <-> Glycine + L-leucine  (cytosol)
   Genes: (WP_001404616.1 or EC2875150_RS21495) or EC2875150_RS00995 or EC2875150_RS10015 or EC2875150_RS17620 or EC2875150_RS21040 or EC2875150_RS18180 or (EC2875150_RS09445 or WP_000133591.1) or (EC2875150_RS18180 or EC2875150_RS00600)
   MetaNetX MNXR100349

15. Hydrolysis of Glycylphenylalanine, EC 3.4.11.2
   Glycylphenylalanine + Water <-> Glycine + L-phenylalanine  (cytosol)
   Genes: (WP_001404616.1 or EC2875150_RS21495) or EC2875150_RS00995 or EC2875150_RS10015 or EC2875150_RS17620 or EC2875150_RS21040 or EC2875150_RS18180 or (WP_000133591.1 or EC2875150_RS09445) or (EC2875150_RS18180 or EC2875150_RS00600)
   MetaNetX MNXR100357

16. Hydrolysis of Prolylglycine, EC 3.4.13.18
   Glycylproline + Water <-> Glycine + L-proline  (cytosol)
   Genes: (EC2875150_RS21495 or WP_001404616.1) or EC2875150_RS00995 or EC2875150_RS10015 or EC2875150_RS17620 or EC2875150_RS21040 or EC2875150_RS18180 or (EC2875150_RS09445 or WP_000133591.1) or (EC2875150_RS18180 or EC2875150_RS00600)
   MetaNetX MNXR100360

17. Hydrolysis of Glycyl-L-tyrosine, EC 3.4.11.23
   Glycyl-L-tyrosine + Water <-> Glycine + L-tyrosine  (cytosol)
   Genes: (EC2875150_RS21495 or WP_001404616.1) or EC2875150_RS00995 or EC2875150_RS10015 or EC2875150_RS17620 or EC2875150_RS21040 or EC2875150_RS18180 or (EC2875150_RS09445 or WP_000133591.1) or (EC2875150_RS00600 or EC2875150_RS18180)
   MetaNetX MNXR29607

18. Gly-Cys aminopeptidase
   Gly-Cys + Water -> L-cysteine + Glycine  (cytosol)
   Genes: (EC2875150_RS21495 or WP_001404616.1) or EC2875150_RS00995 or EC2875150_RS10015 or EC2875150_RS17620 or EC2875150_RS21040 or EC2875150_RS18180 or (WP_000133591.1 or EC2875150_RS09445) or (EC2875150_RS18180 or EC2875150_RS00600)
   MetaNetX MNXR29604

Genes: EC2875150_RS21495, WP_001404616.1, EC2875150_RS00995, EC2875150_RS10015, EC2875150_RS17620, EC2875150_RS21040, EC2875150_RS18180, WP_000133591.1, EC2875150_RS09445, EC2875150_RS00600

Subsystem: Peptide metabolism